AAA028I14 (joshamilton/Hamilton_acI_2017): Carotenoid biosynthesis
Organism: an organism or community that the file does not name
3 reactions and 1 gene.
The model file names no subsystems; reactions are grouped by the subsystem or pathway that their identifiers have in BiGG, VMH, KEGG or MetaCyc, so a group may be only a fragment of its pathway.

1. Geranylgeranyl-diphosphate:geranylgeranyl-diphosphate (rxn01489_c), EC 2.5.1.32, 2.5.1.99
   2 Geranylgeranyl diphosphate → Prephytoene diphosphate  (cytosol)
   Genes: AAA028I14_CDS_878

2. prephytoene diphosphate:geranylgeranyl-diphosphate (rxn05031_c), EC 2.5.1.32
   Prephytoene diphosphate → Phytoene  (cytosol)
   Genes: AAA028I14_CDS_878

3. prephytoene diphosphate:geranylgeranyl-diphosphate (rxn02945_c), EC 2.5.1.32
   Prephytoene diphosphate → 15-cis-Phytoene  (cytosol)
   Genes: AAA028I14_CDS_878